One subsystem of iKS1317_legacy (sulheim/iKS1317), a genome-scale metabolic model of Streptomyces coelicolor A3(2): 7 reactions and 17 genes.
The model file names no subsystems; reactions are grouped by the subsystem or pathway that their identifiers have in BiGG, VMH, KEGG or MetaCyc, so a group may be only a fragment of its pathway.

reaction | equation | compartment | EC | gene rule | PMID
acetyl-CoA synthase (propionate) | Coenzyme A + Propionate (n-C3:0) + ATP → Diphosphate + AMP + Propanoyl-CoA | cytoplasm | 6.2.1.17 | SCO3563 or SCO6195 | -
propionyl-CoA carboxylase | Bicarbonate + ATP + Propanoyl-CoA → (S)-Methylmalonyl-CoA + H+ + Phosphate + ADP | cytoplasm | 6.4.1.3 | (SCO2776 and SCO2777) or (SCO4380 and SCO4381) or ((SCO4921 or SCO6271) and (SCO4925 and SCO4926)) | -
methylmalonate-semialdehyde dehydrogenase (methymalonate semialdehyde) | Coenzyme A + Nicotinamide adenine dinucleotide + (S)-Methylmalonate semialdehyde → CO2 + Propanoyl-CoA + Nicotinamide adenine dinucleotide - reduced | cytoplasm | 1.2.1.27 | SCO2726 | -
methylmalonate-semialdehyde dehydrogenase (methymalonate semialdehyde, non-decarboxylating) | Coenzyme A + Nicotinamide adenine dinucleotide + (S)-Methylmalonate semialdehyde → H+ + (R)-Methylmalonyl-CoA + Nicotinamide adenine dinucleotide - reduced | cytoplasm | - | SCO2726 | -
enoyl-CoA hydratase | H2O + Acryloyl-CoA → 3-Hydroxypropanoyl coenzymeA | cytoplasm | 4.2.1.116, 4.2.1.17 | SCO0364 or SCO4930 or SCO6948 or SCO5979 or SCO4384 or SCO6732 | -
unknown enzyme | 3-Hydroxypropanoyl coenzymeA + Nicotinamide adenine dinucleotide phosphate → H+ + Nicotinamide adenine dinucleotide phosphate - reduced + 3-oxopropionyl-CoA | cytoplasm | 1.1.1.- | - | -
unknown enzyme | H2O + Nicotinamide adenine dinucleotide phosphate + 3-oxopropionyl-CoA → 2 H+ + Nicotinamide adenine dinucleotide phosphate - reduced + Malonyl-CoA | cytoplasm | - | - | -

Genes: SCO3563, SCO6195, SCO2726, SCO2776, SCO2777, SCO4380, SCO4381, SCO4921, SCO6271, SCO4925, SCO4926, SCO0364, SCO4930, SCO6948, SCO5979, SCO4384, SCO6732

Subsystem: Propanoate metabolism